model_Cauris2020 (icakin/Candidas): Retinol metabolism
Organism: an organism or community that the file does not name
3 reactions and 4 genes.

1. Bathorhodopsin <=> Lumirhodopsin
   C05914_Bathorhodopsin ⇌ C05915_Lumirhodopsin  (cytoplasmic)

2. Lumirhodopsin <=> Metarhodopsin
   C05915_Lumirhodopsin ⇌ C05916_Metarhodopsin  (cytoplasmic)

3. Retinol + NAD+ <=> Retinal + NADH + H+, EC 1.1.1.105, 1.1.1.1
   C00473_Retinol + C00003_NAD+ ⇌ C00376_Retinal + C00004_NADH + C00080_H+  (cytoplasmic)
   Genes: XP_025334651.1 or XP_025334696.1 or XP_025338626.1 or XP_025339406.1